KBase model GCF_000152825.2, a genome-scale metabolic model of Parvularcula bermudensis HTCC2503: subsystems with one or two reactions
The model file names no subsystems; reactions are grouped by the subsystem or pathway that their identifiers have in BiGG, VMH, KEGG or MetaCyc, so a group may be only a fragment of its pathway.

Benzoate degradation
- NADP + (S)-3-Hydroxybutyryl-CoA <=> NADPH + H+ + Acetoacetyl-CoA in the cytosol. (S)-3-Hydroxybutanoyl-CoA:NADP+ oxidoreductase (EC 1.1.1.157), encoded by PB2503_RS04765.

Starch and sucrose metabolism
- H2O + Maltose => 2 D-Glucose in the cytosol. maltose glucohydrolase (EC 3.2.1.20), encoded by PB2503_RS02625.
- D-Glucose + D-glucose-6-phosphate => H2O + Trehalose 6-phosphate in the cytosol. alpha,alpha-Trehalose-6-phosphate phosphoglucohydrolase (EC 3.2.1.122, 3.2.1.93), no gene assigned.

Cysteine Metabolism
- H2O + ATP + GTP + Sulfate <=> Phosphate + PPi + GDP + H+ + APS in the cytosol. Sulfate adenyltransferase, encoded by PB2503_RS01490 and PB2503_RS01495 and PB2503_RS12960.
- H2S2O3 + O-Acetyl-L-serine + trdrd => Acetate + H+ + Sulfite + L-Cysteine + trdox in the cytosol. O3-acetyl-L-serine:thiosulfate 2-amino-2-carboxyethyltransferase (reducing, L-cysteine-forming) (EC 2.5.1.47, 2.5.1.49), encoded by PB2503_RS12395.

superpathway of (Kdo)2-lipid A biosynthesis
- D-Arabinose5-phosphate <=> D-Ribulose5-phosphate in the cytosol. D-arabinose-5-phosphate aldose-ketose-isomerase (EC 5.3.1.13), encoded by PB2503_RS07925.

(aminomethyl)phosphonate degradation
- H2O + PPi => 2 Phosphate + H+ in the cytosol. diphosphate phosphohydrolase (EC 3.6.1.1), encoded by PB2503_RS02620.

Tyrosine metabolism
- 2-Hydroxyhepta-2,4-dienedioate => 2-Oxohept-3-enedioate in the cytosol. rxn02885 (EC 5.3.2.M1, 5.3.3.-), encoded by PB2503_RS00730.

Transport, extracellular
- L-Proline [extracellular space] + Na+ [extracellular space] <=> L-Proline [cytosol] + Na+ [cytosol]. Na+/Proline-L symporter, encoded by PB2503_RS01080.
- Ca2+ [extracellular space] + H+ [cytosol] => Ca2+ [cytosol] + H+ [extracellular space]. calcium transport in/out via proton antiporter (EC 2.A.19.-.-), no gene assigned.

Inositol phosphate metabolism
- H2O + Inositol 1-phosphate => Phosphate + L-Inositol in the cytosol. 1D-myo-Inositol 1-phosphate phosphohydrolase (EC 3.1.3.25), encoded by PB2503_RS05720 and PB2503_RS09090.
- H2O + Inositol 4-phosphate => Phosphate + L-Inositol in the cytosol. 1D-myo-Inositol 4-phosphate phosphohydrolase (EC 3.1.3.25), encoded by PB2503_RS05720 and PB2503_RS09090.

Purine and Pyrimidine Biosynthesis
- S-Dihydroorotate + Menaquinone 8 => Orotate + Menaquinol 8 in the cytosol. dihydroorotic acid (menaquinone-8) (EC 1.3.3.1), encoded by PB2503_RS06745.

Methane metabolism
- H2O + D-fructose-1,6-bisphosphate <=> Phosphate + D-fructose-6-phosphate in the cytosol. D-Fructose-1,6-bisphosphate 1-phosphohydrolase (EC 3.1.3.11), encoded by PB2503_RS09650.
- D-fructose-1,6-bisphosphate <=> Glycerone-phosphate + Glyceraldehyde3-phosphate in the cytosol. D-fructose-1,6-bisphosphate D-glyceraldehyde-3-phosphate-lyase (glycerone-phosphate-forming) (EC 4.1.2.13), encoded by PB2503_RS02260.

Cyanoamino acid metabolism
- L-Glutamate + L-3-Cyanoalanine <=> H2O + gamma-Glutamyl-beta-cyanoalanine in the cytosol. (5-Glutamyl)-peptide:amino-acid 5-glutamyltransferase (EC 2.3.2.2), encoded by PB2503_RS07485 and PB2503_RS10950.

superpathway of phospholipid biosynthesis I (bacteria)
- Glycerol-3-phosphate + strcoa => CoA + 1-octadecanoyl-sn-glycerol 3-phosphate in the cytosol. acyl-CoA:sn-glycerol-3-phosphate 1-O-acyltransferase (EC 2.3.1.15), encoded by PB2503_RS00825 and PB2503_RS01920.

Carbon fixation in photosynthetic organisms
- Sedoheptulose 1,7-bisphosphate <=> Glycerone-phosphate + D-Erythrose4-phosphate in the cytosol. Sedoheptulose 1,7-bisphosphate D-glyceraldehyde-3-phosphate-lyase (EC 4.1.2.-, 4.1.2.13), encoded by PB2503_RS02260.
- D-fructose-6-phosphate + Glyceraldehyde3-phosphate <=> D-Xylulose5-phosphate + D-Erythrose4-phosphate in the cytosol. D-Fructose 6-phosphate:D-glyceraldehyde-3-phosphate glycolaldehyde transferase (EC 2.2.1.1), encoded by PB2503_RS02275.

Peptidoglycan Metabolism
- ATP + NH3 + Undecaprenyl-diphospho-N-acetylmuramoyl-(N-acetylglucosamine)-L-alanyl-D-glutamyl-L-lysyl-D-alanyl-D-alanine => ADP + Phosphate + H+ + Undecaprenyl-diphospho-N-acetylmuramoyl-(N-acetylglucosamine)-L-alanyl-D-glutaminyl-L-lysyl-D-alanyl-D-alanine in the cytosol. Undecaprenyl-diphospho-N-acetylmuramoyl-(N-acetylglucosamine)- (EC 6.3.1.2), encoded by PB2503_RS01925.

Pentose and glucuronate interconversions
- UTP + Glucose-1-phosphate <=> PPi + UDP-glucose in the cytosol. UTP:alpha-D-glucose-1-phosphate uridylyltransferase (EC 2.7.7.9), encoded by PB2503_RS01330.
- NADP + L-Lyxitol <=> NADPH + H+ + L-Arabinose in the cytosol. L-Arabitol:NADP+ 1-oxidoreductase (EC 1.1.1.21), encoded by PB2503_RS06405.

superoxide radicals degradation
- 2 H+ + 2 O2- => O2 + H2O2 in the cytosol. Superoxide:superoxide oxidoreductase (EC 1.15.1.1), encoded by PB2503_RS06050 or PB2503_RS09665.

superpathway of chorismate metabolism
- H2O + GTP => Formate + H+ + 7,8-Dihydroneopterin 3'-triphosphate in the cytosol. GTP 7,8-8,9-dihydrolase (EC 3.5.4.16), encoded by PB2503_RS01160 and PB2503_RS02210.
- 1-4-Dihydroxy-2-naphthoate + Farnesylfarnesylgeraniol => CO2 + PPi + 2-Demethylmenaquinol 8 in the cytosol. 1,4-dihydroxy-2-naphthoate octaprenyltransferase (EC 2.5.1.74), no gene assigned.

Lysine degradation
- 2-Oxo-6-aminocaproate => H2O + H+ + delta1-Piperideine-2-carboxylate in the cytosol. 6-Amino-2-oxohexanoate cyclation, no gene assigned.
- NADH + H+ + Crotonyl-CoA => NAD + Butyryl-CoA in the cytosol. Butanoyl-CoA:(acceptor) 2,3-oxidoreductase (EC 1.3.1.44, 1.3.8.1), encoded by PB2503_RS00770.

Galactose metabolism
- UDP-glucose <=> UDP-galactose in the cytosol. UDPglucose 4-epimerase (EC 5.1.3.2), encoded by PB2503_RS06690 and PB2503_RS05695 and PB2503_RS06720 and PB2503_RS07230.

Citric Acid Cycle
- Fumarate + Menaquinol 8 <=> Succinate + Menaquinone 8 in the cytosol. fumarate reductase (EC 1.3.99.1), encoded by PB2503_RS04340 or (PB2503_RS04350 and PB2503_RS04345) or (PB2503_RS04330 and PB2503_RS04340).
- Fumarate + 2-Demethylmenaquinol 8 <=> Succinate + 2-Demethylmenaquinone 8 in the cytosol. fumarate reductase (EC 1.3.99.1), encoded by PB2503_RS04340 or (PB2503_RS04350 and PB2503_RS04345) or (PB2503_RS04330 and PB2503_RS04340).

Oxidoreduction of electron transfer metabolites
- NADH [cytosol] + 4.5 H+ [cytosol] + Ubiquinone-8 [cytosol] <=> NAD [cytosol] + 3.5 H+ [extracellular space] + Ubiquinol-8 [cytosol]. NADH dehydrogenase (ubiquinone-8 & 3.5 protons) (EC 1.6.5.3), encoded by PB2503_RS01400 and PB2503_RS11265 and PB2503_RS12800 and PB2503_RS11245 and PB2503_RS01345 and PB2503_RS11250 and PB2503_RS01375 and PB2503_RS11255 and PB2503_RS11260 and PB2503_RS12790 and PB2503_RS12810 and PB2503_RS01415 and PB2503_RS12805 and PB2503_RS01350.

rubber biosynthesis
- Isopentenyldiphosphate + Farnesyldiphosphate => PPi + H+ + trans,trans,cis-Geranylgeranyl diphosphate in the cytosol. Farnesyl diphosphate:Isopentenyl diphosphate farnesyl cistransferase (EC 2.5.1.-), encoded by PB2503_RS02010.

Lipid A-core biosynthesis (E. coli K-12)
- 3 H+ + kdo2-lipid a + ADP-L-glycero-D-manno-heptose => ADP + heptosyl-kdo2-lipidA in the cytosol. heptosyltransferase I (LPS core synthesis) (EC 2.4.-.-), no gene assigned.
- ADP-L-glycero-D-manno-heptose + heptosyl-kdo2-lipidA <=> ADP + heptosyl-heptosyl-kdo2-lipidA in the cytosol. heptosyltransferase II (LPS core synthesis) (EC 2.-.-.-), encoded by PB2503_RS06130.

Phenylalanine metabolism
- NAD + 4 H+ + (3S)-3-Hydroxyadipyl-CoA <=> NADH + 3-Oxoadipyl-CoA in the cytosol. (S)-3-hydroxyacyl-CoA:NAD+ oxidoreductase (EC 1.1.1.157, 1.1.1.35), encoded by PB2503_RS06565.
- 2-Oxoglutarate + L-Phenylalanine <=> L-Glutamate + Phenylpyruvate in the cytosol. L-Phenylalanine:2-oxoglutarate aminotransferase (EC 2.6.1.1, 2.6.1.5, 2.6.1.57), encoded by PB2503_RS07290 or PB2503_RS02335.

ATP biosynthesis
- ADP [cytosol] + Phosphate [cytosol] + 4 H+ [extracellular space] <=> H2O [cytosol] + ATP [cytosol] + 3 H+ [cytosol]. F(1)-ATPase (EC 3.6.3.14, 7.1.2.2), encoded by PB2503_RS04725 and PB2503_RS04705 and PB2503_RS04745 and PB2503_RS04710 and PB2503_RS04720 and PB2503_RS01665.

adenosylcobalamin biosynthesis II (aerobic)
- S-Adenosyl-L-methionine + UroporphyrinogenIII <=> S-Adenosyl-homocysteine + H+ + Precorrin 1 in the cytosol. S-adenosyl-L-methionine:uroporphyrinogen-III C-methyltransferase (EC 2.1.1.107), encoded by PB2503_RS04485 and PB2503_RS13025.
- S-Adenosyl-L-methionine + Precorrin 1 <=> S-Adenosyl-homocysteine + Precorrin 2 in the cytosol. S-adenosyl-L-methionine:precorrin-1 C-methyltransferase (EC 2.1.1.107), encoded by PB2503_RS04485 and PB2503_RS13025.

D-Alanine metabolism
- L-Alanine <=> D-Alanine in the cytosol. alanine racemase (EC 5.1.1.1), encoded by PB2503_RS00340.
- ATP + 2 D-Alanine => ADP + Phosphate + H+ + Ala-Ala in the cytosol. D-AlanineD-Alanine ligase (ADP-forming) (EC 6.3.2.4), no gene assigned.

Butanoate metabolism
- ATP + CoA + Acetoacetate => PPi + AMP + H+ + Acetoacetyl-CoA in the cytosol. Acetoacetate:CoA ligase (AMP-forming) (EC 6.2.1.16), encoded by PB2503_RS06910 or (PB2503_RS04605 and PB2503_RS05730 and PB2503_RS10185 and PB2503_RS04555).

aerobic respiration I (cytochrome c)
- NADH + H+ + Ubiquinone-8 => NAD + Ubiquinol-8 in the cytosol. dihydronicotinamide adenine dinucleotide-coenzyme Q reductase (EC 1.6.5.2, 1.6.5.3, 1.6.5.9), encoded by PB2503_RS12950.
- Succinate + Ubiquinone-8 <=> Fumarate + Ubiquinol-8 in the cytosol. fumarate reductase complex (i.e. FRD, involved in anaerobic respiration, repressed in aerobic respiration) (EC 1.3.5.1, 1.3.99.1), encoded by PB2503_RS04340 or (PB2503_RS04350 and PB2503_RS04345) or (PB2503_RS04330 and PB2503_RS04340).

Synthesis and degradation of ketone bodies
- NAD + (R)-3-Hydroxybutanoate <=> NADH + H+ + Acetoacetate in the cytosol. (R)-3-Hydroxybutanoate:NAD+ oxidoreductase (EC 1.1.1.30), encoded by PB2503_RS10035.
- Succinyl-CoA + Acetoacetate <=> Succinate + Acetoacetyl-CoA in the cytosol. succinyl-CoA:acetoacetate CoA-transferase (EC 2.8.3.5), encoded by PB2503_RS00410 or PB2503_RS00415.

Glycerolipid metabolism
- ATP + Glycerol <=> ADP + H+ + Glycerol-3-phosphate in the cytosol. ATP:glycerol 3-phosphotransferase (EC 2.7.1.30), encoded by PB2503_RS11275.
- NAD + Glycerol <=> NADH + H+ + D-Glyceraldehyde in the cytosol. Glycerol:NAD+ oxidoreductase (EC 1.1.1.-, 1.1.1.1, 1.1.1.21), encoded by PB2503_RS10270 and PB2503_RS01070 and PB2503_RS10355.

long-chain fatty acid activation
- ATP + CoA + ocdca => PPi + AMP + H+ + strcoa in the cytosol. acyl-coenzyme A ligase (EC 6.2.1.3), encoded by PB2503_RS04555 and PB2503_RS10185 and PB2503_RS04605 and PB2503_RS05730.
- ATP + CoA + Myristic acid => PPi + AMP + H+ + Myristoyl-CoA in the cytosol. acyl-coenzyme A ligase (EC 6.2.1.3), encoded by PB2503_RS04605 and PB2503_RS10185 and PB2503_RS05730 and PB2503_RS04555.

Valine, leucine, and isoleucine metabolism
- NAD + 3-Hydroxyisobutyrate <=> NADH + H+ + 3-Oxo-2-methylpropanoate in the cytosol. 3-Hydroxy-2-methylpropanoate:NAD+ oxidoreductase (EC 1.1.1.31), encoded by PB2503_RS06565.
- NAD + 2-Isopropylmalate => NADH + CO2 + 4MOP in the cytosol. 3-isopropylmalate dehydrogenase, no gene assigned.

Carbon fixation pathways in prokaryotes
- Fumarate + FADH2 => FAD + Succinate + H+ in the cytosol. Succinate:(acceptor) oxidoreductase (EC 1.3.99.1), encoded by PB2503_RS04350 or PB2503_RS04345 or (PB2503_RS04330 and PB2503_RS04340).

superpathway of cytosolic glycolysis (plants), pyruvate dehydrogenase and TCA cycle
- NAD + CoA + 2-Oxoglutarate <=> NADH + CO2 + Succinyl-CoA in the cytosol. 2-Oxoglutarate dehydrogenase complex (EC 1.2.1.M9, 1.2.4.2, 1.8.1.4), encoded by PB2503_RS09510 or PB2503_RS08400 or PB2503_RS09515.

Channel-type facilitator
- H+ [extracellular space] + K+ [cytosol] <=> H+ [cytosol] + K+ [extracellular space]. potassium transport out via proton antiport (EC 2.A.37.-.-), encoded by (PB2503_RS05925 and PB2503_RS11380) or PB2503_RS11385.

trehalose biosynthesis I
- UDP-glucose + D-glucose-6-phosphate <=> UDP + Trehalose 6-phosphate in the cytosol. UDPglucose:D-glucose-6-phosphate 1-alpha-D-glucosyltransferase (EC 2.4.1.15), encoded by PB2503_RS12865 and PB2503_RS12860.

Nucleotide Metabolism
- AMP + Triphosphate <=> ADP + PPi in the cytosol. adenylate kinase (Inorganic triphosphate), encoded by PB2503_RS09005.

Aminobenzoate degradation
- H2O + 4-Nitrophenyl phosphate => Phosphate + PNP in the cytosol. 4-Nitrophenyl phosphate phosphohydrolase (EC 3.1.3.1, 3.1.3.2, 3.1.3.41), encoded by PB2503_RS06270 and PB2503_RS11365 and PB2503_RS13665 and PB2503_RS04635 and PB2503_RS13830 and PB2503_RS13905.

superpathway of histidine, purine, and pyrimidine biosynthesis
- S-Dihydroorotate + Ubiquinone-8 => Orotate + Ubiquinol-8 in the cytosol. (S)-dihydroorotate:quinone oxidoreductase (EC 1.3.3.1, 1.3.5.2), encoded by PB2503_RS06745.

Biotin metabolism
- L-Alanine + H+ + Pimeloyl-CoA => CoA + CO2 + 8-Amino-7-oxononanoate in the cytosol. 6-Carboxyhexanoyl-CoA:L-alanine C-carboxyhexanoyltransferase (decarboxylating) (EC 2.3.1.47), encoded by PB2503_RS04580.

Transport, Outer Membrane Porin
- K+ [extracellular space] <=> K+ [cytosol]. Potassium uptake (EC 1.A.1.-.-), encoded by PB2503_RS03765 and PB2503_RS13595 and PB2503_RS06725 and PB2503_RS01785 and PB2503_RS12315.

Fatty acid activation
- ATP + CoA + octadecenoate => PPi + AMP + Octadecenoyl-CoA in the cytosol. fatty-acid--CoA ligase (octadecenoate), encoded by PB2503_RS04555 and PB2503_RS05730 and PB2503_RS04605 and PB2503_RS10185.

Toluene degradation
- H2O + NADP + p-Hydroxybenzaldehyde => NADPH + 2 H+ + 4-Hydroxybenzoate in the cytosol. 4-Hydroxybenzaldehyde:NADP+ oxidoreductase (EC 1.2.1.7), no gene assigned.

L-leucine degradation I
- NAD + CoA + 4MOP => NADH + CO2 + Isovaleryl-CoA in the cytosol. 4-methyl-2-oxopentanoate:NAD+ oxidoreductase (CoA-mehtylpropanoylating) (EC 1.2.1.25), no gene assigned.

Teichoic acid biosynthesis
- Isopentenyldiphosphate + all-trans-Hexaprenyl diphosphate => PPi + H+ + all-trans-Heptaprenyl diphosphate in the cytosol. trans-hexaprenyltranstransferase (EC 2.5.1.-, 2.5.1.30), no gene assigned.

L-lysine biosynthesis I
- Pyruvate + L-Aspartate4-semialdehyde => 2 H2O + H+ + Dihydrodipicolinate in the cytosol. L-Aspartate-4-semialdehyde hydro-lyase (adding pyruvate and cyclizing) (EC 4.2.1.52), no gene assigned.

Threonine and Lysine Metabolism
- NADPH + NH3 + 2 H+ + tetrahydrodipicolinate => NADP + meso-2,6-Diaminopimelate in the cytosol. diaminopimelate dehydrogenase, no gene assigned.

Lipids
- 12 NADPH + Acetyl-CoA + 17 H+ + 6 Malonyl-CoA => 5 H2O + 12 NADP + 7 CoA + 6 CO2 + Myristic acid in the cytosol. b-ketoacyl synthetase (n-C14:0), no gene assigned.

Fatty acid synthesis
- 15 NADPH + Acetyl-CoA + 22 H+ + 8 Malonyl-CoA => 7 H2O + 15 NADP + 9 CoA + 8 CO2 + octadecenoate in the cytosol. b-ketoacyl synthetase (n-C18:1), no gene assigned.